Pathway: Cyanoamino acid metabolism - Streptococcus pneumoniae P1031 (serotype 1)
KEGG pathway spp00460
Organism: Streptococcus pneumoniae P1031 (serotype 1) (Prokaryotes > Bacteria > Bacilli > Streptococcus)
Genes are placed on KEGG's reference pathway by orthology. The organism may not use every step.
Class: Metabolism > Metabolism of other amino acids

[Reactions]
  L-Aspartate => L-Asparagine. ATP + L-Aspartate + Ammonia <=> AMP + Diphosphate + L-Asparagine (R00483, EC 6.3.1.1). Catalysed by aspartate--ammonia ligase: asnA (SPP_1991).
  L-Asparagine => L-Aspartate. L-Asparagine + H2O <=> L-Aspartate + Ammonia (R00485, EC 3.5.1.1). Catalysed by L-asparaginase: SPP_2022.
  Glycine <=> L-Serine. 5,10-Methylenetetrahydrofolate + Glycine + H2O <=> Tetrahydrofolate + L-Serine (R00945, EC 2.1.2.1). Catalysed by glycine hydroxymethyltransferase: glyA (SPP_1030).
